De Novo Triacylglycerol Biosynthesis TG(14:0/20:1(11Z)/18:1(9Z)) (SMP0016501, PW017376)

Organism: Homo sapiens
Category: Metabolite Pathway / Metabolic

Summary
A triglyceride (TG, triacylglycerol, TAG, or triacylglyceride) is an ester derived from glycerol and three fatty acids. Triglycerides are the main constituents of body fat in humans and other animals, as well as vegetable fat. They are also present in the blood to enable the bidirectional transference of adipose fat and blood glucose from the liver, and are a major component of human skin oils. (Wikipedia) De novo biosynthesis of triglycerides is also known as the phosphatidic acid pathway, and it is mainly associated with the liver and adipose tissue. All membrane-localized enzymes are coloured dark green in the image. First, dihydroxyacetone phosphate (or glycerone phosphate) from glycolysis is used by the cytosolic enzyme glycerol-3-phosphate dehydrogenase [NAD(+)] to synthesize sn-glycerol 3-phosphate. Second, the mitochondrial outer membrane enzyme glycerol-3-phosphate acyltransferase esterifies an acyl-group to the sn-1 position of sn-glycerol 3-phosphate to form 1-acyl-sn-glycerol 3-phosphate (lysophosphatidic acid or LPA). The next three steps are localized to the endoplasmic reticulum membrane. The enzyme 1-acyl-sn-glycerol-3-phosphate acyltransferase converts LPA into phosphatidic acid (1,2-diacyl-sn-glycerol 3-phosphate) by esterifying an acyl-group to the sn-2 position of the glycerol backbone. Next, magnesium-dependent phosphatidate phosphatase catalyzes the conversion of phosphatidic acid into diacylglycerol. Last, the enzyme diacylglycerol O-acyltransferase synthesizes triacylglycerol from diacylglycerol and a fatty acyl-CoA.

Reactions
1. NADH + Dihydroxyacetone phosphate + Hydrogen Ion => NAD + Glycerol 3-phosphate; catalyst: Glycerol-3-phosphate dehydrogenase [NAD(+)], cytoplasmic (GPD1)
2. Tetradecanoyl-CoA + Glycerol 3-phosphate => Coenzyme A + LPA(14:0/0:0); catalyst: Glycerol-3-phosphate acyltransferase 1, mitochondrial (GPAM)
3. Gondoyl-CoA + LPA(14:0/0:0) => Coenzyme A + PA(14:0/20:1(11Z)); catalyst: 1-acyl-sn-glycerol-3-phosphate acyltransferase alpha (AGPAT1)
4. Water + PA(14:0/20:1(11Z)) => DG(14:0/20:1(11Z)/0:0) + Phosphate; catalyst: Phosphatidate phosphatase LPIN1 (LPIN1)
5. Oleoyl-CoA + DG(14:0/20:1(11Z)/0:0) => Coenzyme A + TG(14:0/20:1(11Z)/18:1(9Z)); catalyst: Diacylglycerol O-acyltransferase 1 (DGAT1)

Linked pathways
Glycolysis via Dihydroxyacetone phosphate

Proteins
Glycerol-3-phosphate acyltransferase 1, mitochondrial (GPAM, Q9HCL2); Glycerol-3-phosphate dehydrogenase [NAD(+)], cytoplasmic (GPD1, P21695); 1-acyl-sn-glycerol-3-phosphate acyltransferase alpha (AGPAT1, Q99943); Diacylglycerol O-acyltransferase 1 (DGAT1, O75907); Phosphatidate phosphatase LPIN1 (LPIN1, Q14693)

Metabolites
Coenzyme A; DG(14:0/20:1(11Z)/0:0); Dihydroxyacetone phosphate; Glycerol 3-phosphate; Gondoyl-CoA; Hydrogen Ion; LPA(14:0/0:0); NAD; NADH; Oleoyl-CoA; PA(14:0/20:1(11Z)); Phosphate; TG(14:0/20:1(11Z)/18:1(9Z)); Tetradecanoyl-CoA; Water

References
PMID 18238778, PMID 21873652, PMID 16214399, PMID 8944226, PMID 24549054, PMID 7772607, PMID 14702039, PMID 17974005